One subsystem of AGORA 1.03 Lactobacillus johnsonii NCC 533, a genome-scale metabolic model of Lactobacillus johnsonii NCC 533: 7 reactions and 5 genes.

reaction | equation | compartment | EC | gene rule | PMID
acyl-carrier protein synthase | apoprotein + CoA → acyl carrier protein + H+ + adenosine 3,5-bismonophosphate(4-) | cytosol | 2.7.8.7 | 257314.11.peg.284 | -
Pantothenate Kinase | ATP + (R)-Pantothenate → D-4-Phosphopantothenate + ADP + H+ | cytosol | 2.7.1.33 | 257314.11.peg.1689 | -
Phosphopantothenate-Cysteine Ligase | D-4-Phosphopantothenate + ATP + L-cysteine → N-((R)-4-Phosphopantothenoyl)-L-cysteine + AMP + H+ + Diphosphate | cytosol | 6.3.2, 6.3.2.5 | 257314.11.peg.766 | -
Phosphopantothenoylcysteine Decarboxylase | N-((R)-4-Phosphopantothenoyl)-L-cysteine + H+ → CO2 + Pantetheine 4-phosphate | cytosol | 4.1.1.36 | 257314.11.peg.766 and 257314.11.peg.766 | -
Phosphopantetheine Adenylyltransferase (Ec 2.7.7.3) | ATP + H+ + Pantetheine 4-phosphate → Dephospho-CoA + Diphosphate | cytosol | - | 257314.11.peg.866 | -
Dephospho Coenzyme A Kinase | ATP + Dephospho-CoA → ADP + CoA + H+ | cytosol | 2.7.1.24 | 257314.11.peg.1492 | -
(R)-4-Phosphopantothenate:L-Cysteine Ligase Ec:6.3.2.5 | D-4-Phosphopantothenate + CTP + L-cysteine → N-((R)-4-Phosphopantothenoyl)-L-cysteine + CMP + H+ + Diphosphate | cytosol | - | 257314.11.peg.766 | -

Subsystem: CoA synthesis